Path2Models BMID000000142628: Valine, leucine and isoleucine degradation
Organism: Helicobacter pylori 83
9 reactions and 12 genes.
The model assigns no subsystems; reactions are grouped by the KEGG pathway of their KEGG reaction, so a group may be only a fragment of its pathway. Arrows are two-way because the pipeline did not curate directions.

- acetoacetate + succinyl-CoA(5-) <-> acetoacetyl-CoA(4-) + succinate(2-) in the intracellular. succinyl-CoA:acetoacetate CoA-transferase (EC 2.8.3.5), encoded by HMPREF0462_0752 or HMPREF0462_0753. KEGG R00410.
- CoA + acetoacetyl-CoA(4-) <-> 2 acetyl-CoA(4-) in the intracellular. Acetyl-CoA:acetyl-CoA C-acetyltransferase (EC 2.3.1.16, 2.3.1.9), encoded by HMPREF0462_0751. KEGG R00238.
- H2O + L-isoleucine zwitterion + dioxygen <-> NH4(+) + hydrogen peroxide + (S)-3-methyl-2-oxovalerate in the intracellular. L-Isoleucine:oxygen oxidoreductase (deaminating) (EC 1.4.3.2), encoded by HMPREF0462_1449. KEGG R02197.
- 2-oxoglutarate + L-isoleucine zwitterion <-> (S)-3-methyl-2-oxovalerate + L-glutamate in the intracellular. L-Isoleucine:2-oxoglutarate aminotransferase (EC 2.6.1.42, 2.6.1.67), encoded by HMPREF0462_1449. KEGG R02199.
- 3-methyl-2-oxobutanoate + L-glutamate <-> L-valine zwitterion + 2-oxoglutarate in the intracellular. L-Valine:2-oxoglutarate aminotransferase (EC 2.6.1.42, 2.6.1.6), encoded by HMPREF0462_1449. KEGG R01214.
- 4-methyl-2-oxopentanoate + L-glutamate <-> L-leucine zwitterion + 2-oxoglutarate in the intracellular. L-Leucine:2-oxoglutarate aminotransferase (EC 2.6.1.42, 2.6.1.6, 2.6.1.67), encoded by HMPREF0462_1449. KEGG R01090.
- H(+) + NADH(2-) + NH4(+) + 4-methyl-2-oxopentanoate <-> L-leucine zwitterion + H2O + NAD(+) in the intracellular. L-leucine:NAD+ oxidoreductase (deaminating) (EC 1.4.1.9), encoded by HMPREF0462_1449. KEGG R01088.
- H(+) + NADH(2-) + NH4(+) + 3-methyl-2-oxobutanoate <-> L-valine zwitterion + H2O + NAD(+) in the intracellular. L-Valine:NAD+ oxidoreductase(deaminating) (EC 1.4.1.23, 1.4.1.9), encoded by HMPREF0462_1449. KEGG R01434.
- H(+) + NADH(2-) + Enzyme N6-(lipoyl)lysine <-> dihydrolipoylprotein + NAD(+) in the intracellular. enzyme N6-(dihydrolipoyl)lysine:NAD+ oxidoreductase (EC 1.8.1.4), encoded by HMPREF0462_0823 or HMPREF0462_0824 or HMPREF0462_0825 or HMPREF0462_0826 or HMPREF0462_1121 or HMPREF0462_1122 or HMPREF0462_1123 or HMPREF0462_1124. KEGG R07618.

Genes: HMPREF0462_0751, HMPREF0462_0752, HMPREF0462_0753, HMPREF0462_1449, HMPREF0462_0823, HMPREF0462_0824, HMPREF0462_0825, HMPREF0462_0826, HMPREF0462_1121, HMPREF0462_1122, HMPREF0462_1123, HMPREF0462_1124